One subsystem of AGORA2 Streptococcus pneumoniae GA41301, a genome-scale metabolic model of Streptococcus pneumoniae GA41301, version 2.01: 8 reactions and 8 genes.

reaction | equation | compartment | EC | gene rule | PMID
4-hydroxy-tetrahydrodipicolinate synthase | L-Aspartate 4-semialdehyde + Pyruvate <-> 4-hydroxy-tetrahydrodipicolinate + H2O + H+ | cytosol | - | 760809.3.1099.peg or 760809.3.1874.peg | -
4-hydroxy-tetrahydrodipicolinate reductase | 4-hydroxy-tetrahydrodipicolinate + H+ + NADH <-> H2O + NAD+ + 2,3,4,5-Tetrahydrodipicolinate | cytosol | - | 760809.3.1596.peg | -
L,L-diaminopimelate aminotransferase (irreversible) | L-glutamate + H2O + H+ + 2,3,4,5-Tetrahydrodipicolinate -> LL-2,6-Diaminoheptanedioate + 2-Oxoglutarate | cytosol | - | 760809.3.2155.peg | -
Acetyl-L,L-diaminopimelate aminotransferase | 2-Oxoglutarate + N6-Acetyl-LL-2,6-diaminoheptanedioate <-> N Acetyl L 2 amino 6 oxopimelate + L-glutamate | cytosol | 2.6.1.- | 760809.3.2154.peg | -
2,3,4,5-Tetrahydrodipicolinate conversion to L-2-Amino-6-oxopimelate (spontaneous) | H2O + H+ + 2,3,4,5-Tetrahydrodipicolinate -> L-2-Amino-6-oxopimelate | cytosol | - | - | -
N-acetyl-L,L-diaminopimelate deacetylase irreversible | H2O + N6-Acetyl-LL-2,6-diaminoheptanedioate -> LL-2,6-Diaminoheptanedioate + Acetate | cytosol | - | SPAR68_RS13900 | -
diaminopimelate decarboxylase | meso-2,6-Diaminoheptanedioate + H+ -> CO2 + L-lysine | cytosol | 4.1.1.20 | SPAR68_RS13360 | -
lysine decarboxylase | H+ + L-lysine -> 1,5-Diaminopentane + CO2 | cytosol | 4.1.1.18 | SPAR68_RS08020 | -

Subsystem: Lysine metabolism